Toluene degradation in Streptosporangium roseum (strain ATCC 12428 / DSM 43021 / JCM 3005 / NI 9100)
Subsystem of Path2Models BMID000000141886, a genome-scale metabolic model of Streptosporangium roseum (strain ATCC 12428 / DSM 43021 / JCM 3005 / NI 9100). It holds 5 reactions and 17 genes.
The model assigns no subsystems; reactions are grouped by the KEGG pathway of their KEGG reaction, so a group may be only a fragment of its pathway. Arrows are two-way because the pipeline did not curate directions.

1. toluene,NADH:oxygen oxidoreductase (1,2-hydroxylating) (MNXR7592_i), EC 1.14.12.11
   H(+) + NADH(2-) + dioxygen + toluene <=> toluene-cis-1,2-dihydrodiol + NAD(+)  (intracellular)
   Genes: Sros_1897 or Sros_5985

2. dienelactone hydrolase (MNXR58015_i), EC 3.1.1.45
   H2O + 3-Chloro-2-methyldienelactone <=> H(+) + 3-chloro-2-methyl-maleylacetate  (intracellular)
   Genes: Sros_3058 or Sros_9126

3. dienelactone hydrolase (MNXR10797_i), EC 3.1.1.-, 3.1.1.45
   H2O + 2-chloro-5-methyl-dienelactone <=> H(+) + 2-chloro-5-methyl-maleylacetate  (intracellular)
   Genes: Sros_3058 or Sros_9126

4. R09226 (MNXR18706_i), EC 3.1.1.-, 3.1.1.24
   H2O + 4-methyl-3-oxoadipate-enol-lactone <=> H(+) + 4-methyl-3-oxoadipate  (intracellular)
   Genes: MetaCyc_GI0V_3570_MONOMER

5. R05599 (MNXR16220_i), EC 4.2.1.-
   H2O + (E)-2-benzylidenesuccinyl-CoA(5-) <=> 2-carboxymethyl-3-hydroxyphenylpropionyl-CoA  (intracellular)
   Genes: MetaCyc_GI0V_298_MONOMER or MetaCyc_GI0V_1493_MONOMER or MetaCyc_GI0V_2083_MONOMER or MetaCyc_GI0V_2355_MONOMER or MetaCyc_GI0V_2397_MONOMER or MetaCyc_GI0V_4023_MONOMER or MetaCyc_GI0V_6000_MONOMER or MetaCyc_GI0V_6404_MONOMER or MetaCyc_GI0V_6500_MONOMER or MetaCyc_GI0V_8187_MONOMER or MetaCyc_GI0V_8422_MONOMER or MetaCyc_GI0V_8492_MONOMER

Genes: Sros_1897, Sros_5985, Sros_3058, Sros_9126, MetaCyc_GI0V_3570_MONOMER, MetaCyc_GI0V_298_MONOMER, MetaCyc_GI0V_1493_MONOMER, MetaCyc_GI0V_2083_MONOMER, MetaCyc_GI0V_2355_MONOMER, MetaCyc_GI0V_2397_MONOMER, MetaCyc_GI0V_4023_MONOMER, MetaCyc_GI0V_6000_MONOMER, MetaCyc_GI0V_6404_MONOMER, MetaCyc_GI0V_6500_MONOMER, MetaCyc_GI0V_8187_MONOMER, MetaCyc_GI0V_8422_MONOMER, MetaCyc_GI0V_8492_MONOMER